Pathway: Quorum sensing - Sphingobium sp. RAC03
KEGG pathway sphr02024
Organism: Sphingobium sp. RAC03 (Prokaryotes > Bacteria > Alphaproteobacteria > Sphingobium)
Derived from the reference map by orthology, which does not show that the pathway is active here.
Class: Cellular Processes > Cellular community - prokaryotes

Quorum sensing (QS) is a regulatory system that allows bacteria to share information about cell density and adjust gene expression accordingly. All QS bacteria produce and release chemical signal molecules called autoinducers (AIs) that increase in concentration as a function of cell density. The most commonly studied AIs belong to one of the following three categories: acylated homoserine lactones, also referred to as AI-1, used by Gram-negative bacteria; peptide signals, used by Gram-positive bacteria; and AI-2, used by both Gram-negative and Gram-positive bacteria. QS can be divided into at least 4 steps: production of AIs by the bacterial cell; release of AIs, either actively or passively, into the surrounding environment; recognition of AIs by specific receptors; and leading to changes in gene regulation once they exceed a threshold concentration. The processes controlled by QS include virulence, competence, conjugation, antibiotic production, motility, sporulation, and biofilm formation.

Genes
- hfq (BSY17_3005): RNA chaperone Hfq [K03666]
- trpE (BSY17_2773): anthranilate synthase component I [K01657; EC 4.1.3.27]
- BSY17_3040: glutamine amidotransferase of anthranilate synthase/aminodeoxychorismate synthase family protein [K01658; EC 4.1.3.27]
- BSY17_796: 3-deoxy-7-phosphoheptulonate synthase [K01626; EC 2.5.1.54]
- BSY17_3185: hypothetical protein [K07667]
- BSY17_2558: enoyl-CoA hydratase/isomerase family protein [K13816]
- BSY17_317: AMP-binding enzyme family protein [K01897; EC 6.2.1.3]
- BSY17_1479: AMP-binding enzyme family protein [K01897; EC 6.2.1.3]
- BSY17_369: ferric uptake regulator family protein [K09823]
- ribA (BSY17_1459): GTP cyclohydrolase II [K01497; EC 3.5.4.25]
- ribD (BSY17_1146): riboflavin biosynthesis protein RibD [K11752; EC 3.5.4.26, 1.1.1.193]
- BSY17_3798: efflux transporter, outer membrane factor (OMF) lipo, NodT family protein [K18139]
- oprM (BSY17_2954): outer membrane protein oprM [K18139]
- BSY17_3523: bacterial extracellular solute-binding s, 5 Middle family protein [K02035]
- BSY17_2175: bacterial extracellular solute-binding s, 5 Middle family protein [K02035]
- BSY17_3522: binding--dependent transport system inner membrane component family protein [K02033]
- BSY17_3521: binding--dependent transport system inner membrane component family protein [K02034]
- nikE (BSY17_3520): nickel import ATP-binding protein NikE [K02031, K02032]
- yidC (BSY17_1884): membrane protein insertase [K03217]
- secE (BSY17_2349): preprotein translocase, SecE subunit [K03073]
- secG (BSY17_345): preprotein translocase, SecG subunit [K03075]
- secY (BSY17_1267): preprotein translocase, SecY subunit [K03076]
- yajC (BSY17_1304): preprotein translocase, YajC subunit [K03210]
- secA (BSY17_2988): preprotein translocase, SecA subunit [K03070; EC 7.4.2.8]
- ftsY (BSY17_2145): signal recognition particle-docking protein FtsY [K03110]
- secB (BSY17_888): protein-export chaperone SecB [K03071]
- ffh (BSY17_2150): signal recognition particle protein [K03106; EC 3.6.5.4]
- BSY17_988: phospholipase C, phosphocholine-specific [K01114; EC 3.1.4.3]
